Starch and sucrose metabolism in Firmicutes bacterium CAG:24053_14
Subsystem of 1897032.0 (lanl/friendlyNets), a genome-scale metabolic model of Firmicutes bacterium CAG:24053_14. It holds 7 reactions and 7 genes.
The model file names no subsystems; reactions are grouped by the subsystem or pathway that their identifiers have in BiGG, VMH, KEGG or MetaCyc, so a group may be only a fragment of its pathway.

reaction | equation | compartment | EC | gene rule | PMID
rxn00022_c0: maltose glucohydrolase | H2O + Maltose => 2 D-Glucose | cytosol | 3.2.1.20 | OLA43802.1 | -
rxn08127_c0: Amylomaltase (maltotetraose) | Maltose + Maltotetraose <=> D-Glucose + Maltopentaose | cytosol | 2.4.1.25, 2.4.1.8, 3.2.1.20 | OLA41176.1 | -
rxn01132_c0: Maltose:phosphate 1-beta-D-glucosyltransferase | Phosphate + Maltose <=> beta-D-Glucose 1-phosphate + D-Glucose | cytosol | 2.4.1.8 | OLA42452.1 | -
rxn08128_c0: Amylomaltase (maltopentaose) | Maltose + Maltopentaose <=> Maltohexaose + D-Glucose | cytosol | 2.4.1.25, 2.4.1.8, 3.2.1.20 | OLA41176.1 | -
rxn08126_c0: Amylomaltase (maltotriose) | Amylotriose + Maltose <=> D-Glucose + Maltotetraose | cytosol | 2.4.1.25, 2.4.1.8, 3.2.1.20 | OLA41176.1 | -
rxn00695_c0: ATP:alpha-D-glucose-1-phosphate adenylyltransferase | ATP + Glucose-1-phosphate => ADPglucose + PPi | cytosol | 2.7.7.27 | OLA42516.1 and OLA42451.1 | -
rxn00222_c0: cellobiose glucohydrolase | CELB + H2O => 2 D-Glucose | cytosol | 3.2.1.21, 3.2.1.74 | OLA41970.1 or OLA44843.1 | -

Genes: OLA43802.1, OLA41176.1, OLA42516.1, OLA42451.1, OLA42452.1, OLA41970.1, OLA44843.1